mevalonate pathway III (archaea) in Lactobacillus ultunensis DSM 16047
Subsystem of Generated by homology with MetaCyc database (JunGeng/Microbiota-D3), a genome-scale metabolic model of Lactobacillus ultunensis DSM 16047. It holds 4 reactions and 4 genes.

1. isopentenyl-diphosphate Delta-isomerase;isopentenyl-diphosphate delta-isomerase;isopentenyl diphosphate isomerase;isopentenyl pyrophosphate isomerase;IPP isomerase, EC 5.3.3.2
   isopentenyl diphosphate <=> dimethylallyl diphosphate  (system)
   Genes: WP_040529693.1

2. acetyl-CoA C-acetyltransferase;acetoacetyl-CoA thiolase;acetyl-CoA acetyltransferase;acetoacetyl-CoA beta-ketothiolase, EC 2.3.1.9
   2 acetyl-CoA <=> acetoacetyl-CoA + CoA  (system)
   Genes: WP_007125194.1 or WP_040529346.1

3. hydroxymethylglutaryl CoA synthase;hydroxymethylglutaryl-CoA synthase;hydroxymethyl glutaryl-CoA synthase, EC 2.3.3.10
   acetoacetyl-CoA + acetyl-CoA + H2O <=> (S)-3-hydroxy-3-methylglutaryl-CoA + CoA + H+  (system)
   Genes: WP_007125195.1

4. 3-hydroxy-3-methylglutaryl-CoA reductase;3-hydroxy-3-methylglutaryl coenzyme A reductase;3-hydroxy-3-methylglutaryl-coenzyme A reductase;hydroxymethylglutaryl-CoA reductase;3-hydroxy-3methylglutary-CoA reductase, EC 1.1.1.34
   CoA + (R)-mevalonate + 2 NADP+ <=> (S)-3-hydroxy-3-methylglutaryl-CoA + 2 NADPH + 2 H+  (system)
   Genes: WP_007125194.1